Lipopolysaccharide biosynthesis in Escherichia coli (strain ATCC 9637 / CCM 2024 / DSM 1116 / NCIMB 8666 / NRRL B-766 / W)
Subsystem of Path2Models BMID000000142511, a genome-scale metabolic model of Escherichia coli (strain ATCC 9637 / CCM 2024 / DSM 1116 / NCIMB 8666 / NRRL B-766 / W). It holds 20 reactions and 26 genes.
The model assigns no subsystems; reactions are grouped by the KEGG pathway of their KEGG reaction, so a group may be only a fragment of its pathway. Arrows are two-way because the pipeline did not curate directions.

reaction | equation | compartment | EC | gene rule | PMID
MNXR4759_i: D-glycero-beta-D-manno-heptose-7-phosphate aldose-ketose-isomerase | sedoheptulose 7-phosphate(2-) <-> D-glycero-beta-D-manno-heptose 7-phosphate | intracellular | 5.3.1.28 | WFL_01170 | -
MNXR2785_i: ATP:D-glycero-beta-D-manno-heptose 7-phosphate 1-phosphotransferase | H(+) + D-glycero-beta-D-manno-heptose 1,7-bisphosphate + ADP <-> D-glycero-beta-D-manno-heptose 7-phosphate + ATP | intracellular | 2.7.1.167 | WFL_16215 | -
MNXR2786_i: D-glycero-beta-D-manno-heptose 1,7-bisphosphate 7-phosphohydrolase | D-glycero-beta-D-manno-heptose 1,7-bisphosphate + H2O <-> D-glycero-beta-D-manno-heptose 1-phosphate + phosphate | intracellular | 3.1.3.82 | WFL_00975 or MetaCyc_GJE5_197_MONOMER | -
MNXR55602_i: ATP:D-glycero-beta-D-manno-heptose 1-phosphate adenylyltransferase | H(+) + D-glycero-beta-D-manno-heptose 1-phosphate + ATP <-> diphosphate(3-) + ADP-D-glycero-D-manno-heptose(2-) | intracellular | 2.7.7.70 | WFL_16215 | -
MNXR55011_i: ADP-D-glycero-D-manno-heptose 6-epimerase | ADP-D-glycero-D-manno-heptose(2-) <-> ADP-L-glycero-beta-D-manno-heptose | intracellular | 5.1.3.20 | WFL_19045 | -
MNXR3174_i: CTP:3-deoxy-D-manno-octulosonate cytidylyltransferase | H(+) + diphosphate(3-) + CMP-3-deoxy-D-manno-octulosonate <-> CTP(3-) + 3-deoxy-D-manno-octulosonate | intracellular | 2.7.7.38 | WFL_05000 or MetaCyc_GJE5_1025_MONOMER | -
MNXR3175_i: 3-Deoxy-D-manno-octulosonate-8-phosphate 8-phosphohydrolase | phosphate + 3-deoxy-D-manno-octulosonate <-> 8-phosphonato-3-deoxy-D-manno-oct-2-ulosonate(3-) + H2O | intracellular | 3.1.3.45 | WFL_16975 or MetaCyc_GJE5_3461_MONOMER | -
MNXR3176_i: phosphoenolpyruvate:D-arabinose-5-phosphate C-(1-carboxyvinyl)transferase (phosphate-hydrolysing, 2-carboxy-2-oxoethyl-forming) | D-arabinose 5-phosphate + H2O + phosphoenolpyruvate <-> 8-phosphonato-3-deoxy-D-manno-oct-2-ulosonate(3-) + phosphate | intracellular | 2.5.1.55, 4.1.2.16 | WFL_06375 or MetaCyc_GJE5_1298_MONOMER | -
MNXR26675_i: R05075 | holo-[acyl-carrier protein] + Kdo2-lipid A(6-) <-> (KDO)2-(lauroyl)-lipid IVA + myristoyl-[acyl-carrier protein] | intracellular | 2.3.1.- | WFL_09960 | -
MNXR37169_i: R05146 | (KDO)2-(lauroyl)-lipid IVA + holo-[acyl-carrier protein] <-> a dodecanoyl-[acp] + (KDO)2-lipid IVA | intracellular | 2.3.1.- | WFL_05665 or MetaCyc_GJE5_1158_MONOMER | -
MNXR3620_i: CMP-3-deoxy-D-manno-oct-2-ulosonate:(KDO)-lipid IVA 3-deoxy-D-manno-oct-2-ulosonate transferase | H(+) + CMP + (KDO)2-lipid IVA <-> (KDO)-lipid IVA + CMP-3-deoxy-D-manno-octulosonate | intracellular | 2.4.99.13 | WFL_19105 or MetaCyc_GJE5_3899_MONOMER | -
MNXR3619_i: CMP-3-deoxy-D-manno-oct-2-ulosonate:lipid IVA 3-deoxy-D-manno-oct-2-ulosonate transferase | H(+) + (KDO)-lipid IVA + CMP <-> lipid IVA(4-) + CMP-3-deoxy-D-manno-octulosonate | intracellular | 2.4.99.12 | WFL_19105 or MetaCyc_GJE5_3899_MONOMER | -
MNXR5010_i: ATP:2,3,2',3'-tetrakis(3-hydroxytetradecanoyl)-D-glucosaminyl-beta-D-1,6-glucosaminyl-alpha-phosphate 4-O'-phosphotransferase | H(+) + lipid IVA(4-) + ADP <-> lipid A disaccharide + ATP | intracellular | 2.7.1.130 | WFL_04985 or MetaCyc_GJE5_1022_MONOMER | -
MNXR55674_i: UDP-2,3-bis(3-hydroxytetradecanoyl)glucosamine:2,3-bis-(3-hydroxytetradecanoyl)-alpha-D-glucosaminyl-1-phosphate 2,3-bis(3-hydroxytetradecanoyl)-glucosaminyltransferase | H(+) + lipid A disaccharide + UDP <-> UDP-2,3-bis(3-hydroxytetradecanoyl)-D-glucosamine(2-) + lipid X(2-) | intracellular | 2.4.1.182 | WFL_00880 or MetaCyc_GJE5_178_MONOMER | -
MNXR5314_i: UDP-2,3-bis[(3R)-3-hydroxymyristoyl]-alpha-D-glucosamine 2,3-bis[(3R)-3-hydroxymyristoyl]-beta-D-glucosaminyl 1-phosphate phosphohydrolase | 2 H(+) + lipid X(2-) + UMP(2-) <-> UDP-2,3-bis(3-hydroxytetradecanoyl)-D-glucosamine(2-) + H2O | intracellular | 3.6.1.54 | WFL_02950 or MetaCyc_GJE5_594_MONOMER | -
MNXR36061_i: (3R)-3-hydroxymyristoyl-[acyl-carrier protein]:UDP-3-O-[(3R)-3-hydroxymyristoyl]-alpha-D-glucosamine N-acetyltransferase | UDP-2,3-bis(3-hydroxytetradecanoyl)-D-glucosamine(2-) + holo-[acyl-carrier protein] <-> (3R)-3-Hydroxytetradecanoyl-[acyl-carrier protein] + UDP-3-O-[(3R)-3-hydroxytetradecanoyl]-D-glucosamine(1-) | intracellular | 2.3.1.191 | WFL_00865 | -
MNXR36064_i: (R)-3-Hydroxytetradecanoly-[acyl-carrier-protein]:UDP-N-acetyl-glucosamine 3-O-(3-hydroxytetradecanoyl)transferase | UDP-3-O-[(3R)-3-hydroxytetradecanoyl]-N-acetyl-alpha-D-glucosamine + holo-[acyl-carrier protein] <-> (3R)-3-Hydroxytetradecanoyl-[acyl-carrier protein] + UDP-N-acetyl-alpha-D-glucosamine(2-) | intracellular | 2.3.1.129 | WFL_00875 | -
MNXR56025_i: UDP-3-O-[(3R)-3-hydroxymyristoyl]-N-acetylglucosamine amidohydrolase | H2O + UDP-3-O-[(3R)-3-hydroxytetradecanoyl]-N-acetyl-alpha-D-glucosamine <-> UDP-3-O-[(3R)-3-hydroxytetradecanoyl]-D-glucosamine(1-) + acetate | intracellular | 3.5.1.108 | WFL_00465 or MetaCyc_GJE5_95_MONOMER | -
MNXR9056_i: D-glycero-alpha-D-manno-heptose 1,7-bisphosphate 7-phosphohydrolase | H2O + D-glycero-alpha-D-manno-heptose 1,7-bisphosphate <-> D-glycero-alpha-D-manno-heptose 1-phosphate + phosphate | intracellular | 3.1.3.83 | WFL_00975 | -
MNXR19003_i: D-glycero-alpha-D-manno-heptose 7-phosphate aldose-ketose-isomerase | sedoheptulose 7-phosphate(2-) <-> D-glycero-alpha-D-manno-heptose 7-phosphate | intracellular | 5.3.1.28 | WFL_01170 | -

Genes: WFL_05000, MetaCyc_GJE5_1025_MONOMER, WFL_16975, MetaCyc_GJE5_3461_MONOMER, WFL_04985, MetaCyc_GJE5_1022_MONOMER, WFL_00880, MetaCyc_GJE5_178_MONOMER, WFL_01170, WFL_00975, MetaCyc_GJE5_197_MONOMER, WFL_16215, WFL_05665, MetaCyc_GJE5_1158_MONOMER, WFL_09960, WFL_19105, MetaCyc_GJE5_3899_MONOMER, WFL_19045, WFL_02950, MetaCyc_GJE5_594_MONOMER, WFL_06375, MetaCyc_GJE5_1298_MONOMER, WFL_00865, WFL_00465, MetaCyc_GJE5_95_MONOMER, WFL_00875